# Metabolic pathways - Trachymyrmex cornetzi (part 4 of 7)
KEGG pathway tcz01100
Organism: Trachymyrmex cornetzi (Eukaryotes > Animals > Insects > Hymenoptera)
Derived from the reference map by orthology, which does not show that the pathway is active here.
Only part of this genome's gene assignments is listed here.

## Glycosaminoglycan biosynthesis, linkage tetrasaccharide (module M00057, partly present)
4. (Gal)2 (Xyl)1 (Ser)1 <=> (Gal)2 (GlcA)1 (Xyl)1 (Ser)1. UDP-D-glucuronate + G00156 <=> UDP + G00157 (R05928, EC 2.4.1.135). Catalysed by galactosylgalactosylxylosylprotein 3-beta-glucuronosyltransferase 3: GlcAT-I (108766340).

## Tyrosine degradation, tyrosine => homogentisate (module M00044, partly present)
1. L-Tyrosine <=> 3-(4-Hydroxyphenyl)pyruvate. L-Tyrosine + 2-Oxoglutarate <=> 3-(4-Hydroxyphenyl)pyruvate + L-Glutamate (R00734, EC 2.6.1.1, 2.6.1.5). Catalysed by tyrosine aminotransferase: Tat; aspartate aminotransferase, mitochondrial: Got2 (108763593).
2. 3-(4-Hydroxyphenyl)pyruvate <=> Homogentisate. Reaction R02521.
3. Homogentisate <=> 4-Maleylacetoacetate. Homogentisate + Oxygen <=> 4-Maleylacetoacetate (R02519, EC 1.13.11.5). Catalysed by homogentisate 1,2-dioxygenase: hgo (108762635).
4. 4-Maleylacetoacetate <=> 4-Fumarylacetoacetate. Reaction R03181.
5. 4-Fumarylacetoacetate <=> Acetoacetate + Fumarate. Acetoacetate + Fumarate <=> 4-Fumarylacetoacetate + H2O (R01364, EC 3.7.1.2). Catalysed by fumarylacetoacetase: 108762039.

## Dermatan sulfate degradation (module M00076, partly present)
1. Dermatan sulfate <=> (GalNAc)2 (GlcA)1 (LIdoA)1 (S)3. Reaction R07820.
2. (GalNAc)2 (GlcA)1 (LIdoA)1 (S)3 <=> (GalNAc)2 (GlcA)1 (LIdoA)1 (S)2. G13041 + H2O <=> G13042 + Sulfate (R07821, EC 3.1.6.13). Catalysed by iduronate 2-sulfatase: Ids.
3. (GalNAc)2 (GlcA)1 (LIdoA)1 (S)2 <=> (GalNAc)2 (GlcA)1 (S)2. Reaction R07822.
4. (GalNAc)2 (GlcA)1 (S)2 <=> (GalNAc)2 (GlcA)1 (S)1. G12336 + H2O <=> G13043 + Sulfate (R07823, EC 3.1.6.12). Catalysed by arylsulfatase B: 108762177.
5. (GalNAc)2 (GlcA)1 (S)1 <=> DWA-2. G13043 + H2O <=> DWA-2 + N-Acetylgalactosamine (R07824, EC 3.2.1.35). Catalysed by hyaluronoglucosaminidase: 108762301.

## Molybdenum cofactor biosynthesis, GTP => molybdenum cofactor (module M00880, partly present)
1. GTP <=> (8S)-3',8-Cyclo-7,8-dihydroguanosine 5'-triphosphate. GTP + S-Adenosyl-L-methionine + Reduced acceptor <=> (8S)-3',8-Cyclo-7,8-dihydroguanosine 5'-triphosphate + 5'-Deoxyadenosine + L-Methionine + Acceptor (R09394, EC 4.1.99.22). Catalysed by GTP 3',8-cyclase / cyclic pyranopterin monophosphate synthase: Mocs1 (108762858).
2. (8S)-3',8-Cyclo-7,8-dihydroguanosine 5'-triphosphate <=> Precursor Z. (8S)-3',8-Cyclo-7,8-dihydroguanosine 5'-triphosphate + H2O <=> Precursor Z + Diphosphate (R11372, EC 4.6.1.17). Catalysed by GTP 3',8-cyclase / cyclic pyranopterin monophosphate synthase: Mocs1.
3. Precursor Z <=> Molybdopterin. Precursor Z + 2 Thiocarboxy-[sulfur-carrier protein] <=> Molybdopterin + 2 Sulfur-carrier protein (R09395, EC 2.8.1.12). Catalysed by molybdopterin synthase catalytic subunit: Mocs2B (108768703).
4. Molybdopterin <=> Adenylated molybdopterin. Reaction R09726.
5. Adenylated molybdopterin <=> Molybdoenzyme molybdenum cofactor. Reaction R09735.

## Glycosaminoglycan biosynthesis, chondroitin sulfate backbone (module M00058, partly present)
1. (Gal)2 (GlcA)1 (Xyl)1 (Ser)1 <=> (Gal)2 (GalNAc)1 (GlcA)1 (Xyl)1 (Ser)1. Reaction R05929.
2. (Gal)2 (GalNAc)1 (GlcA)1 (Xyl)1 (Ser)1 <=> (Gal)2 (GalNAc)1 (GlcA)2 (Xyl)1 (Ser)1. UDP-D-glucuronate + G00158 <=> UDP + G00159 (R05931, EC 2.4.1.226). Catalysed by chondroitin polymerizing factor: Chpf (108764252); chondroitin sulfate synthase: Chsy (108764766).
3. (Gal)2 (GalNAc)1 (GlcA)2 (Xyl)1 (Ser)1 <=> (Gal)2 (GalNAc)2 (GlcA)2 (Xyl)1 (Ser)1. UDP-N-acetyl-D-galactosamine + G00159 <=> UDP + G00160 (R05932, EC 2.4.1.175). Catalysed by chondroitin polymerizing factor: Chpf; chondroitin sulfate synthase: Chsy.

## Catecholamine biosynthesis, tyrosine => dopamine => noradrenaline => adrenaline (module M00042, partly present)
1. L-Tyrosine <=> 3,4-Dihydroxy-L-phenylalanine. Tetrahydrobiopterin + L-Tyrosine + Oxygen <=> 3,4-Dihydroxy-L-phenylalanine + Dihydrobiopterin + H2O (R01815, EC 1.14.16.2). Catalysed by tyrosine 3-monooxygenase: ple (108759795).
2. 3,4-Dihydroxy-L-phenylalanine <=> Dopamine. Reaction R02080.
3. Dopamine <=> L-Noradrenaline. Dopamine + 2 Ascorbate + Oxygen <=> L-Noradrenaline + 2 Monodehydroascorbate + H2O (R02535, EC 1.14.17.1). Catalysed by dopamine beta-monooxygenase: Tbh (108762103).
4. L-Noradrenaline <=> L-Adrenaline. Reaction R02533.

## GPI-anchor remodeling (module M00983, partly present)
1. C22970 <=> C22971. C22970 + H2O <=> C22971 + Hexadecanoic acid (R13398, EC 3.-.-.-). Catalysed by GPI inositol-deacylase: PGAP1 (108760865).
2. C22971 <=> C22963. C22971 + H2O <=> C22963 + Ethanolamine phosphate (R13399, EC 3.1.-.-). Catalysed by ethanolamine phosphate phosphodiesterase: PGAP5 (108769680).
3. C22963 <=> C22964. Reaction R13394.
4. C22964 <=> C22965. Reaction R13396.

## Molting hormone biosynthesis, insects, 2,22,25-trideoxyecdysone => ecdysone => 20-hydroxyecdysone (module M01013, partly present)
1. 2,22,25-Trideoxyecdysone <=> 2,22-Dideoxyecdysone (R08133, EC 1.14.-.-). Catalysed by ecdysteroid 25-hydroxylase: phtm (108764177).
2. 2,22-Dideoxyecdysone <=> 2-Deoxyecdysone. 2,22-Dideoxyecdysone + Oxygen + 2 Reduced adrenal ferredoxin + 2 H+ <=> 2-Deoxyecdysone + 2 Oxidized adrenal ferredoxin + H2O (R08134, EC 1.14.15.44). Catalysed by 3-dehydro-2,22-dideoxyecdysone 22-hydroxylase: dib (108766831).
3. 2-Deoxyecdysone <=> Ecdysone. Reaction R08135.
4. Ecdysone <=> 20-Hydroxyecdysone. Reaction R02374.

## Further reactions
  (25R)-3alpha,7alpha,12alpha-Trihydroxy-5beta-cholestan-26-oyl-CoA <=> (25S)-3alpha,7alpha,12alpha-Trihydroxy-5beta-cholestan-26-oyl-CoA (R08734, EC 5.1.99.4). Catalysed by alpha-methylacyl-CoA racemase: Amacr (108766026).
  (25R)-3alpha,7alpha-Dihydroxy-5beta-cholestanoyl-CoA <=> (25S)-3alpha,7alpha-Dihydroxy-5beta-cholestanoyl-CoA (R08739, EC 5.1.99.4). Catalysed by alpha-methylacyl-CoA racemase: Amacr.
  4,4-Dimethyl-5alpha-cholesta-8,14,24-trien-3beta-ol <=> 14-Demethyllanosterol. 14-Demethyllanosterol + NADP+ <=> 4,4-Dimethyl-5alpha-cholesta-8,14,24-trien-3beta-ol + NADPH + H+ (R05639, EC 1.3.1.70). Catalysed by Delta14-sterol reductase (lamin-B receptor): LBR (108768389).
  Pyruvate <=> Oxaloacetate. ATP + Pyruvate + HCO3- <=> ADP + Orthophosphate + Oxaloacetate (R00344, EC 6.4.1.1). Catalysed by pyruvate carboxylase: PCB (108768327).
  Citrate <=> Acetyl-CoA. ATP + Citrate + CoA <=> ADP + Orthophosphate + Acetyl-CoA + Oxaloacetate (R00352, EC 2.3.3.8). Catalysed by ATP citrate (pro-S)-lyase: ATPCL (108770318).
  2-Oxoglutarate <=> L-Glutamate. L-Glutamate + NADP+ + H2O <=> 2-Oxoglutarate + Ammonia + NADPH + H+ (R00248, EC 1.4.1.3). Catalysed by glutamate dehydrogenase (NAD(P)+): 108764407.
  D-Erythrose 4-phosphate + Glycerone phosphate <=> Sedoheptulose 1,7-bisphosphate. Sedoheptulose 1,7-bisphosphate <=> Glycerone phosphate + D-Erythrose 4-phosphate (R01829, EC 4.1.2.13). Catalysed by fructose-bisphosphate aldolase, class I: Ald1.
  3-Methyl-2-oxobutanoic acid <=> L-Valine. L-Valine + 2-Oxoglutarate <=> 3-Methyl-2-oxobutanoic acid + L-Glutamate (R01214, EC 2.6.1.42). Catalysed by branched-chain amino acid aminotransferase: Bcat.
  (S)-3-Methyl-2-oxopentanoic acid <=> L-Isoleucine. L-Isoleucine + 2-Oxoglutarate <=> (S)-3-Methyl-2-oxopentanoic acid + L-Glutamate (R02199, EC 2.6.1.42). Catalysed by branched-chain amino acid aminotransferase: Bcat.
  Dolichyl phosphate D-mannose + [Protein]-L-serine <=> (Man)1 (Ser/Thr)1. Dolichyl phosphate D-mannose + [Protein]-L-serine <=> Dolichyl phosphate + G13027 (R07620, EC 2.4.1.109). Catalysed by dolichyl-phosphate-mannose-protein mannosyltransferase: twisted (108757708).
  (GalNAc)1 (GlcNAc)1 (Man)1 (Rib-ol)1 (P)2 (Ser/Thr)1 <=> (GalNAc)1 (GlcNAc)1 (Man)1 (Rib-ol)2 (P)3 (Ser/Thr)1. G13093 + CDP-ribitol <=> G13094 + CMP (R12295, EC 2.7.8.-). Catalysed by fukutin-related protein: 108764850.
  (GalNAc)1 (GlcA)1 (GlcNAc)1 (Man)1 (Rib-ol)2 (Xyl)1 (P)3 (Ser/Thr)1 <=> (GalNAc)1 (GlcA)1 (GlcNAc)1 (Man)1 (Rib-ol)2 (Xyl)2 (P)3 (Ser/Thr)1. G13096 + UDP-D-xylose <=> G13097 + UDP (R12297, EC 2.4.2.-). Catalysed by glycosyltransferase-like protein LARGE: 108760551.
  (GalNAc)1 (GlcA)1 (GlcNAc)1 (Man)1 (Rib-ol)2 (Xyl)2 (P)3 (Ser/Thr)1 <=> (GalNAc)1 (GlcA)2 (GlcNAc)1 (Man)1 (Rib-ol)2 (Xyl)2 (P)3 (Ser/Thr)1. G13097 + UDP-D-glucuronate <=> G13098 + UDP (R12298, EC 2.4.1.-). Catalysed by glycosyltransferase-like protein LARGE: 108760551.
  Glycine <=> L-Serine. 5,10-Methylenetetrahydrofolate + Glycine + H2O <=> Tetrahydrofolate + L-Serine (R00945, EC 2.1.2.1). Catalysed by glycine hydroxymethyltransferase: Shmt (108768098).
  D-Glycerate <=> 2-Phospho-D-glycerate. D-Glycerate + ATP <=> 2-Phospho-D-glycerate + ADP (R08572, EC 2.7.1.165). Catalysed by glycerate 2-kinase: 108766655.
  L-Glutamate <=> L-Glutamyl-tRNA(Glu). tRNA(Glu) + L-Glutamate + ATP <=> L-Glutamyl-tRNA(Glu) + Diphosphate + AMP (R05578, EC 6.1.1.17). Catalysed by glutamyl-tRNA synthetase: GluRS-m (108764464); bifunctional glutamyl/prolyl-tRNA synthetase: GluProRS (108766285).
  2-Phosphoglycolate <=> Glycolate. 2-Phosphoglycolate + H2O <=> Glycolate + Orthophosphate (R01334, EC 3.1.3.18). Catalysed by phosphoglycolate phosphatase: 108758150.
  Glycolate + Oxygen <=> Glyoxylate + Hydrogen peroxide (R00475, EC 1.1.3.15). Catalysed by (S)-2-hydroxy-acid oxidase: Hao (108759754).
  Malonyl-[acp] methyl ester <=> 3-Ketoglutaryl-[acp] methyl ester. Malonyl-[acp] methyl ester + Malonyl-[acyl-carrier protein] <=> 3-Ketoglutaryl-[acp] methyl ester + CO2 + Acyl-carrier protein (R10115, EC 2.3.1.179). Catalysed by 3-oxoacyl-[acyl-carrier-protein] synthase II: 108760418.
  Glutaryl-[acp] methyl ester <=> 3-Ketopimeloyl-[acp] methyl ester. Glutaryl-[acp] methyl ester + Malonyl-[acyl-carrier protein] <=> 3-Ketopimeloyl-[acp] methyl ester + CO2 + Acyl-carrier protein (R10119, EC 2.3.1.179). Catalysed by 3-oxoacyl-[acyl-carrier-protein] synthase II: 108760418.
  Uridine <=> alpha-D-Ribose 1-phosphate. Uridine + Orthophosphate <=> Uracil + alpha-D-Ribose 1-phosphate (R01876, EC 2.4.2.3). Catalysed by uridine phosphorylase: 108764334.
  Riboflavin <=> FMN. ATP + Riboflavin <=> ADP + FMN (R00549, EC 2.7.1.26). Catalysed by riboflavin kinase: Rfk (108769169).
  FMN <=> FAD. ATP + FMN <=> Diphosphate + FAD (R00161, EC 2.7.7.2). Catalysed by FAD synthetase: 108758607.
  4-Hydroxybenzoate + all-trans-Polyprenyl diphosphate <=> 4-Hydroxy-3-polyprenylbenzoate. all-trans-Polyprenyl diphosphate + 4-Hydroxybenzoate <=> 4-Hydroxy-3-polyprenylbenzoate + Diphosphate (R05000, EC 2.5.1.39). Catalysed by 4-hydroxybenzoate polyprenyltransferase: Coq2 (108758621).
  2-Methoxy-6-all-trans-polyprenyl-1,4-benzoquinol <=> 5-Methoxy-2-methyl-3-(all-trans-polyprenyl)benzene-1,4-diol. S-Adenosyl-L-methionine + 2-Methoxy-6-all-trans-polyprenyl-1,4-benzoquinol <=> S-Adenosyl-L-homocysteine + 5-Methoxy-2-methyl-3-(all-trans-polyprenyl)benzene-1,4-diol (R09737, EC 2.1.1.201). Catalysed by 2-methoxy-6-polyprenyl-1,4-benzoquinol methylase: Coq5 (108765246).
  L-Cystathionine <=> L-Homocysteine. L-Cystathionine + H2O <=> L-Homocysteine + Ammonia + Pyruvate (R01286, EC 4.4.1.13). Catalysed by kynurenine---oxoglutarate transaminase / cysteine-S-conjugate beta-lyase / glutamine---phenylpyruvate transaminase: Kyat (108763071).
  Cob(II)yrinate a,c diamide <=> Adenosyl cobyrinate a,c diamide. 2 ATP + 2 Cob(II)yrinate a,c diamide + [Reduced NADPH---hemoprotein reductase] <=> 2 Triphosphate + 2 Adenosyl cobyrinate a,c diamide + [Oxidized NADPH---hemoprotein reductase] (R12184, EC 2.5.1.17). Catalysed by cob(I)alamin adenosyltransferase: 108760000.
  5-Carboxy-2-pentenoyl-CoA <=> (3S)-3-Hydroxyadipyl-CoA. 5-Carboxy-2-pentenoyl-CoA + H2O <=> (3S)-3-Hydroxyadipyl-CoA (R06942, EC 4.2.1.17). Catalysed by enoyl-CoA hydratase: Echs1; enoyl-CoA hydratase / long-chain 3-hydroxyacyl-CoA dehydrogenase: Mtpalpha.
  L-Tryptophan <=> L-Formylkynurenine. L-Tryptophan + Oxygen <=> L-Formylkynurenine (R00678, EC 1.13.11.11). Catalysed by tryptophan 2,3-dioxygenase: vermilion (108768739).
  Deamino-NAD+ <=> NAD+. ATP + Deamino-NAD+ + L-Glutamine + H2O <=> AMP + Diphosphate + NAD+ + L-Glutamate (R00257, EC 6.3.5.1). Catalysed by NAD+ synthase (glutamine-hydrolysing): Nadsyn (108762527).
  3-Methoxy-4-hydroxy-5-polyprenylbenzoate <=> 2-Polyprenyl-6-methoxyphenol. 3-Methoxy-4-hydroxy-5-polyprenylbenzoate <=> 2-Polyprenyl-6-methoxyphenol + CO2 (R08772, EC 4.1.1.130). Catalysed by 4-hydroxy-3-methoxy-5-polyprenylbenzoate decarboxylase: 108761519.
  ADP <=> dADP. dADP + Thioredoxin disulfide + H2O <=> Thioredoxin + ADP (R02017, EC 1.17.4.1). Catalysed by ribonucleoside-diphosphate reductase subunit M2: RnrS (108770414).
  GDP <=> dGDP. dGDP + Thioredoxin disulfide + H2O <=> GDP + Thioredoxin (R02019, EC 1.17.4.1). Catalysed by ribonucleoside-diphosphate reductase subunit M2: RnrS.
  CDP <=> dCDP. dCDP + Thioredoxin disulfide + H2O <=> Thioredoxin + CDP (R02024, EC 1.17.4.1). Catalysed by ribonucleoside-diphosphate reductase subunit M2: RnrS.
  UDP <=> dUDP. dUDP + Thioredoxin disulfide + H2O <=> Thioredoxin + UDP (R02018, EC 1.17.4.1). Catalysed by ribonucleoside-diphosphate reductase subunit M2: RnrS.
  D-Mannose 6-phosphate <=> D-Mannose 1-phosphate (R01818, EC 5.4.2.8). Catalysed by phosphomannomutase: Pmm2 (108769278).
  Oxaloacetate <=> L-Aspartate. L-Aspartate + 2-Oxoglutarate <=> Oxaloacetate + L-Glutamate (R00355, EC 2.6.1.1). Catalysed by aspartate aminotransferase, mitochondrial: Got2.
  7,8-Dihydroneopterin 3'-triphosphate <=> 6-Carboxy-5,6,7,8-tetrahydropterin. 7,8-Dihydroneopterin 3'-triphosphate + H2O <=> 6-Carboxy-5,6,7,8-tetrahydropterin + Acetaldehyde + Triphosphate (R09959, EC 4.1.2.50). Catalysed by 6-pyruvoyltetrahydropterin/6-carboxytetrahydropterin synthase: purple.
  Acetate <=> Acetyl-CoA. ATP + Acetate + CoA <=> AMP + Diphosphate + Acetyl-CoA (R00235, EC 6.2.1.1). Catalysed by acetyl-CoA synthetase: AcCoAS (108759395).
  2-Oxo-3-hydroxy-4-phosphobutanoate <=> O-Phospho-4-hydroxy-L-threonine. O-Phospho-4-hydroxy-L-threonine + 2-Oxoglutarate <=> 2-Oxo-3-hydroxy-4-phosphobutanoate + L-Glutamate (R05085, EC 2.6.1.52). Catalysed by phosphoserine aminotransferase: 108764922.
  Thiamin monophosphate <=> Thiamine. Thiamin monophosphate + H2O <=> Thiamine + Orthophosphate (R02135, EC 3.1.3.1). Catalysed by alkaline phosphatase: 108762308, 108768723.
  Thiamine <=> Thiamin diphosphate. ATP + Thiamine <=> AMP + Thiamin diphosphate (R00619, EC 2.7.6.2). Catalysed by thiamine pyrophosphokinase: 108765896.
  trans,trans-Farnesyl diphosphate <=> (2E,6E)-Farnesol. trans,trans-Farnesyl diphosphate + 2 H2O <=> (2E,6E)-Farnesol + 2 Orthophosphate (R08144, EC 3.1.3.-). Catalysed by farnesyl diphosphate phosphatase: 108762429.
  (2E,6E)-Farnesol <=> 2-trans,6-trans-Farnesal. (2E,6E)-Farnesol + NADP+ <=> 2-trans,6-trans-Farnesal + NADPH + H+ (R03264, EC 1.1.1.216). Catalysed by NADP+-dependent farnesol dehydrogenase: 108769032.
  L-Threonine <=> 2-Oxobutanoate. L-Threonine <=> 2-Oxobutanoate + Ammonia (R00996, EC 4.3.1.19). Catalysed by threonine dehydratase: 108766225.
  dTMP <=> dTDP. ATP + dTMP <=> ADP + dTDP (R02094, EC 2.7.4.9). Catalysed by dTMP kinase: 108771140.
  N-Acetylneuraminate 9-phosphate <=> N-Acetylneuraminate. N-Acetylneuraminate 9-phosphate + H2O <=> N-Acetylneuraminate + Orthophosphate (R01805, EC 3.1.3.29). Catalysed by N-acylneuraminate-9-phosphatase: 108757861.
  Ammonia <=> L-Glutamine. ATP + L-Glutamate + Ammonia <=> ADP + Orthophosphate + L-Glutamine (R00253, EC 6.3.1.2). Catalysed by glutamine synthetase: Gs2 (108762960).
  (2R)-3-Sulfolactate <=> 3-Sulfopyruvate. (2R)-3-Sulfolactate + NAD+ <=> 3-Sulfopyruvate + NADH + H+ (R07136, EC 1.1.1.37). Catalysed by malate dehydrogenase: Mdh1.
  N-Acetylornithine <=> L-Ornithine. N-Acetylornithine + H2O <=> Acetate + L-Ornithine (R00669, EC 3.5.1.14). Catalysed by aminoacylase: 108757466.
  L-Arginine <=> L-Ornithine + Urea. L-Arginine + H2O <=> L-Ornithine + Urea (R00551, EC 3.5.3.1). Catalysed by arginase: arg (108764043).
  L-Aspartate <=> beta-Alanine. L-Aspartate <=> beta-Alanine + CO2 (R00489, EC 4.1.1.15). Catalysed by glutamate decarboxylase: Gad1.
  Acetoacetate <=> (R)-3-Hydroxybutanoate. (R)-3-Hydroxybutanoate + NAD+ <=> Acetoacetate + NADH + H+ (R01361, EC 1.1.1.30). Catalysed by 3-hydroxybutyrate dehydrogenase: 108762860.
  L-Serine <=> Pyruvate. L-Serine <=> Pyruvate + Ammonia (R00220, EC 4.3.1.19). Catalysed by threonine dehydratase: 108766225.
  3-Aminopropanal <=> beta-Alanine. 3-Aminopropanal + NAD+ + H2O <=> beta-Alanine + NADH + H+ (R00904, EC 1.2.1.3, 1.2.1.5). Catalysed by aldehyde dehydrogenase (NAD(P)+): Aldh-III (108762078); aldehyde dehydrogenase family 7 member A1: Aldh7A1.
  N-Acetyl-alpha-D-galactosamine 1-phosphate <=> UDP-N-acetyl-D-galactosamine. UTP + N-Acetyl-alpha-D-galactosamine 1-phosphate <=> Diphosphate + UDP-N-acetyl-D-galactosamine (R10183, EC 2.7.7.83). Catalysed by UDP-N-acetylglucosamine/UDP-N-acetylgalactosamine diphosphorylase: mmy.
  Androstenedione <=> Testosterone. Testosterone + NAD+ <=> Androstenedione + NADH + H+ (R01836, EC 1.1.1.239). Catalysed by 17beta-estradiol 17-dehydrogenase / 3alpha(17beta)-hydroxysteroid dehydrogenase (NAD+) / 3-oxoacyl-[acyl-carrier protein] reductase alpha subunit: 108767273.
  Testosterone <=> Dihydrotestosterone. Dihydrotestosterone + NADP+ <=> Testosterone + NADPH + H+ (R02497, EC 1.3.1.22). Catalysed by 3-oxo-5-alpha-steroid 4-dehydrogenase 3 / polyprenol reductase: 108761136.
  S-Adenosyl-L-methionine <=> S-Adenosyl-L-homocysteine. S-Adenosyl-L-methionine + DNA cytosine <=> S-Adenosyl-L-homocysteine + 5-Methylcytosine in DNA (R04858, EC 2.1.1.37). Catalysed by DNA (cytosine-5)-methyltransferase 1: Dnmt1a (108758830).
  1D-myo-Inositol 1,3,4,5-tetrakisphosphate <=> 1D-myo-Inositol 1,3,4-trisphosphate. 1D-myo-Inositol 1,3,4,5-tetrakisphosphate + H2O <=> 1D-myo-Inositol 1,3,4-trisphosphate + Orthophosphate (R03430, EC 3.1.3.56). Catalysed by inositol polyphosphate 5-phosphatase INPP5J/K: 108760314.
  D-myo-Inositol 3,4-bisphosphate <=> 1D-myo-Inositol 3-phosphate. D-myo-Inositol 3,4-bisphosphate + H2O <=> 1D-myo-Inositol 3-phosphate + Orthophosphate (R04372, EC 3.1.3.66). Catalysed by inositol polyphosphate-4-phosphatase: 108757727.
  Glycerone <=> Glycerone phosphate. ATP + Glycerone <=> ADP + Glycerone phosphate (R01011, EC 2.7.1.29). Catalysed by triose/dihydroxyacetone kinase / FAD-AMP lyase (cyclizing): 108767336.
  N4-Acetylaminobutanal <=> 4-Acetamidobutanoate. N4-Acetylaminobutanal + NAD+ + H2O <=> 4-Acetamidobutanoate + NADH + H+ (R05050, EC 1.2.1.3). Catalysed by aldehyde dehydrogenase family 7 member A1: Aldh7A1.
  L-Tryptophan <=> 5-Hydroxy-L-tryptophan. Tetrahydrobiopterin + L-Tryptophan + Oxygen <=> 5-Hydroxy-L-tryptophan + Dihydrobiopterin + H2O (R01814, EC 1.14.16.4). Catalysed by tryptophan 5-monooxygenase: Trhn (108769348).
  (S)-Malate <=> Pyruvate + CO2. (S)-Malate + NADP+ <=> Pyruvate + CO2 + NADPH + H+ (R00216, EC 1.1.1.40). Catalysed by malate dehydrogenase (oxaloacetate-decarboxylating)(NADP+): 108765833.
  Phenylpyruvate <=> L-Phenylalanine. L-Phenylalanine + 2-Oxoglutarate <=> Phenylpyruvate + L-Glutamate (R00694, EC 2.6.1.1, 2.6.1.5). Catalysed by tyrosine aminotransferase: Tat; aspartate aminotransferase, mitochondrial: Got2.
  (Gal)2 (GlcA)1 (GlcNAc)1 (Xyl)1 (Ser)1 <=> (Gal)2 (GlcA)2 (GlcNAc)1 (Xyl)1 (Ser)1. UDP-D-glucuronate + G00162 <=> UDP + G00163 (R05935, EC 2.4.1.225). Catalysed by glucuronyl/N-acetylglucosaminyl transferase EXT1: ttv (108760272); glucuronyl/N-acetylglucosaminyl transferase EXT2: sotv (108761141).
  Vitamin D3 <=> Calcidiol. Calcidiol + [Oxidized NADPH---hemoprotein reductase] + H2O <=> Vitamin D3 + [Reduced NADPH---hemoprotein reductase] + Oxygen (R03611, EC 1.14.14.24). Catalysed by vitamin D 25-hydroxylase: Cyp18a1 (108764171).
  alpha-D-Glucose 6-phosphate <=> D-Glucose 1-phosphate. D-Glucose 1-phosphate <=> alpha-D-Glucose 6-phosphate (R00959, EC 5.4.2.2). Catalysed by phosphoglucomutase: Pgm1; phosphoglucomutase / phosphopentomutase: Pgm2a (108761936).
  Phosphatidylserine <=> Phosphatidylethanolamine. Phosphatidylserine <=> Phosphatidylethanolamine + CO2 (R02055, EC 4.1.1.65). Catalysed by phosphatidylserine decarboxylase: Pisd (108769186).
  Sarcosine <=> Glycine. Sarcosine + Tetrahydrofolate + Electron-transferring flavoprotein <=> Glycine + 5,10-Methylenetetrahydrofolate + Reduced electron-transferring flavoprotein (R00611, EC 1.5.8.3). Catalysed by sarcosine dehydrogenase: 108765717.
  UDP-glucuronate <=> UDP-D-xylose. UDP-glucuronate <=> UDP-D-xylose + CO2 (R01384, EC 4.1.1.35). Catalysed by UDP-glucuronate decarboxylase: Uxs (108768128).
  myo-Inositol <=> D-Glucuronate. myo-Inositol + Oxygen <=> D-Glucuronate + H2O (R01184, EC 1.13.99.1). Catalysed by inositol oxygenase: Miox (108769897).
  N-Acetyl-D-glucosamine <=> N-Acetyl-D-glucosamine 6-phosphate. ATP + N-Acetyl-D-glucosamine <=> ADP + N-Acetyl-D-glucosamine 6-phosphate (R01201, EC 2.7.1.59). Catalysed by N-acetylglucosamine kinase: Nagk (108766198).
  N-Acylsphingosine <=> Glucosylceramide. UDP-glucose + N-Acylsphingosine <=> UDP + Glucosylceramide (R01497, EC 2.4.1.80). Catalysed by ceramide glucosyltransferase: GlcT (108763961).
  Betaine aldehyde <=> Betaine. Betaine aldehyde + NAD+ + H2O <=> Betaine + NADH + 2 H+ (R02565, EC 1.2.1.8). Catalysed by aldehyde dehydrogenase family 7 member A1: Aldh7A1.
  Betaine aldehyde <=> Betaine. Betaine aldehyde + NADP+ + H2O <=> Betaine + NADPH + 2 H+ (R02566, EC 1.2.1.8). Catalysed by aldehyde dehydrogenase family 7 member A1: Aldh7A1.
  Lc3Cer <=> Lc4Cer. UDP-D-galactose + Lc3Cer <=> UDP + Lc4Cer (R06006, EC 2.4.1.86). Catalysed by beta-1,3-galactosyltransferase 1: 108766727.
  Ubiquinone + NADH + H+ => Ubiquinol + NAD+. Ubiquinone + NADH + H+ + 4 H+ <=> Ubiquinol + NAD+ + 4 H+ (R11945, EC 7.1.1.2). Catalysed by NADH-ubiquinone oxidoreductase chain 4: 108759596; NADH dehydrogenase (ubiquinone) Fe-S protein 1: ND-75 (108759991); NADH dehydrogenase (ubiquinone) Fe-S protein 2: ND-49 (108768726); NADH dehydrogenase (ubiquinone) Fe-S protein 3: ND-30 (108757514); NADH dehydrogenase (ubiquinone) Fe-S protein 7: 108766666; NADH dehydrogenase (ubiquinone) Fe-S protein 8: ND-23 (108764045); NADH dehydrogenase (ubiquinone) flavoprotein 1: ND-51 (108761257); NADH dehydrogenase (ubiquinone) flavoprotein 2: ND-24 (108760915).
  D-Ribose 5-phosphate <=> 5-Phospho-alpha-D-ribose 1-diphosphate. ATP + D-Ribose 5-phosphate <=> AMP + 5-Phospho-alpha-D-ribose 1-diphosphate (R01049, EC 2.7.6.1). Catalysed by ribose-phosphate pyrophosphokinase: Prps (108766813).
  (Glc)3 (GlcNAc)2 (Man)9 (PP-Dol)1 + Protein asparagine <=> Dolichyl diphosphate + (Glc)3 (GlcNAc)2 (Man)9 (Asn)1. Protein asparagine + G00008 <=> Dolichyl diphosphate + G00009 (R05976, EC 2.4.99.18). Catalysed by dolichyl-diphosphooligosaccharide---protein glycosyltransferase subunit 4: 108759378; dolichyl-diphosphooligosaccharide---protein glycosyltransferase subunit 1 (ribophorin I): 108767511; dolichyl-diphosphooligosaccharide---protein glycosyltransferase subunit 2 (ribophorin II): OstDelta (108765279); dolichyl-diphosphooligosaccharide---protein glycosyltransferase subunit DAD1/OST2: Dad1 (108765286); dolichyl-diphosphooligosaccharide---protein glycosyltransferase subunit DDOST/WBP1: Ost48 (108761365).
  ADP + Orthophosphate <=> ATP + H2O. ATP + H2O <=> ADP + Orthophosphate (R00086, EC 3.6.1.15). Catalysed by nucleoside-triphosphatase: 108761173.
  Malonyl-[acyl-carrier protein] + Hexadecanoyl-[acp] <=> 3-Oxostearoyl-[acp]. Hexadecanoyl-[acp] + Malonyl-[acyl-carrier protein] <=> 3-Oxostearoyl-[acp] + Acyl-carrier protein + CO2 (R07762, EC 2.3.1.179, 2.3.1.199). Catalysed by 3-oxoacyl-[acyl-carrier-protein] synthase II: 108760418; elongation of very long chain fatty acids protein 6: 108762082.
  Tetradecanoyl-[acp] <=> Tetradecanoic acid. Tetradecanoyl-[acp] + H2O <=> Acyl-carrier protein + Tetradecanoic acid (R08159, EC 3.1.2.14). Catalysed by fatty acid synthase, animal type: 108759248, 108759835, 108761569, 108765847.
  Hexadecanoyl-[acp] <=> Hexadecanoic acid. Hexadecanoyl-[acp] + H2O <=> Acyl-carrier protein + Hexadecanoic acid (R01706, EC 2.3.1.85). Catalysed by fatty acid synthase, animal type: 108759248, 108759835, 108761569, 108765847.
  Palmitoyl-CoA + Retinol <=> CoA + Retinyl palmitate (R02367, EC 2.3.1.76). Catalysed by diacylglycerol O-acyltransferase 1: mdy.
  Retinol <=> Retinal. Retinol + NAD+ <=> Retinal + NADH + H+ (R02124, EC 1.1.1.1). Catalysed by S-(hydroxymethyl)glutathione dehydrogenase / alcohol dehydrogenase: Fdh (108762750).
  Links Retinol and Retinyl ester. Acyl-CoA + Retinol <=> CoA + Retinyl ester (R02366, EC 2.3.1.76). Catalysed by diacylglycerol O-acyltransferase 1: mdy.
  11-cis-Retinol <=> 11-cis-Retinyl palmitate. Palmitoyl-CoA + 11-cis-Retinol <=> CoA + 11-cis-Retinyl palmitate (R08381, EC 2.3.1.76). Catalysed by diacylglycerol O-acyltransferase 1: mdy.
  Retinol <=> Retinal. Retinol + NADP+ <=> Retinal + NADPH + H+ (R08379, EC 1.1.1.300). Catalysed by dehydrogenase/reductase SDR family member 4: Dhrs4 (108768119); retinol dehydrogenase 13: 108759743.
  Acetyl-CoA <=> Malonyl-CoA. Malonyl-CoA <=> Acetyl-CoA + CO2 (R00233, EC 4.1.1.9). Catalysed by malonyl-CoA decarboxylase: 108763769.
  Malonyl-CoA <=> Very-long-chain 3-oxoacyl-CoA. Very-long-chain acyl-CoA + Malonyl-CoA <=> Very-long-chain 3-oxoacyl-CoA + CO2 + CoA (R10825, EC 2.3.1.199). Catalysed by elongation of very long chain fatty acids protein 6: 108762082; elongation of very long chain fatty acids protein 4: 108769455; elongation of very long chain fatty acids protein 7: 108767195.
  Acetoacetyl-CoA <=> Acetoacetate. Succinyl-CoA + Acetoacetate <=> Succinate + Acetoacetyl-CoA (R00410, EC 2.8.3.5). Catalysed by 3-oxoacid CoA-transferase: SCOT (108764276).
  Carnosine <=> beta-Alanyl-N(pi)-methyl-L-histidine. S-Adenosyl-L-methionine + Carnosine <=> S-Adenosyl-L-homocysteine + beta-Alanyl-N(pi)-methyl-L-histidine (R02144, EC 2.1.1.22). Catalysed by carnosine N-methyltransferase: 108766583.
  beta-Alanine <=> Carnosine. Carnosine + H2O <=> beta-Alanine + L-Histidine (R01166, EC 3.4.13.18). Catalysed by cytosolic nonspecific dipeptidase: Cndp2 (108765624).
  3-Oxopropanoate <=> beta-Alanine. beta-Alanine + 2-Oxoglutarate <=> 3-Oxopropanoate + L-Glutamate (R00908, EC 2.6.1.19). Catalysed by 4-aminobutyrate aminotransferase / (S)-3-amino-2-methylpropionate transaminase: Gabat.
  Propanoyl-CoA <=> 2-Methylacetoacetyl-CoA. Propanoyl-CoA + Acetyl-CoA <=> CoA + 2-Methylacetoacetyl-CoA (R00927, EC 2.3.1.16). Catalysed by acetyl-CoA acyltransferase 2: yip2; acetyl-CoA acyltransferase: Mtpbeta.
  Propanoyl-CoA <=> Enzyme N6-(S-propyldihydrolipoyl)lysine. Propanoyl-CoA + Enzyme N6-(dihydrolipoyl)lysine <=> CoA + Enzyme N6-(S-propyldihydrolipoyl)lysine (R10998, EC 2.3.1.168). Catalysed by 2-oxoisovalerate dehydrogenase E2 component (dihydrolipoyl transacylase): Dbct.
  L-Glutamate <=> L-Glutamine. L-Glutamine + H2O <=> L-Glutamate + Ammonia (R00256, EC 3.5.1.2, 6.3.5.5). Catalysed by glutaminase: GLS (108764955); carbamoyl-phosphate synthase / aspartate carbamoyltransferase / dihydroorotase: rudimentary.
  2-Oxoglutaramate <=> 2-Oxoglutarate. 2-Oxoglutaramate + H2O <=> 2-Oxoglutarate + Ammonia (R00269, EC 3.5.1.3). Catalysed by omega-amidase: 108769530.
  2-Oxoglutarate <=> L-Glutamate. 2 L-Glutamate + NAD+ <=> L-Glutamine + 2-Oxoglutarate + NADH + H+ (R00093, EC 1.4.1.14). Catalysed by glutamate synthase (NADH): 108766122.
  2-Oxoglutarate <=> L-Glutamate. L-Glutamate + NAD+ + H2O <=> 2-Oxoglutarate + Ammonia + NADH + H+ (R00243, EC 1.4.1.3). Catalysed by glutamate dehydrogenase (NAD(P)+): 108764407.
  (4R)-4-Hydroxy-2-oxoglutarate <=> L-erythro-4-Hydroxyglutamate. L-erythro-4-Hydroxyglutamate + 2-Oxoglutarate <=> (4R)-4-Hydroxy-2-oxoglutarate + L-Glutamate (R05052, EC 2.6.1.1). Catalysed by aspartate aminotransferase, mitochondrial: Got2.
  Pyridoxine <=> Pyridoxine phosphate. ATP + Pyridoxine <=> ADP + Pyridoxine phosphate (R01909, EC 2.7.1.35). Catalysed by pyridoxine kinase: Pdxk (108760166).
  Pyridoxine <=> Pyridoxine phosphate. Pyridoxine + Orthophosphate <=> Pyridoxine phosphate + H2O (R01911, EC 3.1.3.74). Catalysed by pyridoxal phosphate phosphatase PHOSPHO2: 108759215.
  Hydroxypyruvate <=> 2-Hydroxy-3-oxopropanoate (R01394, EC 5.3.1.22). Catalysed by hydroxypyruvate isomerase: Gip (108765427).
  Glycine <=> L-2-Amino-3-oxobutanoic acid. Acetyl-CoA + Glycine <=> CoA + L-2-Amino-3-oxobutanoic acid (R00371, EC 2.3.1.29). Catalysed by glycine C-acetyltransferase: Gcat (108767964).
  Glycine <=> L-Threonine. L-Threonine <=> Glycine + Acetaldehyde (R00751, EC 4.1.2.48). Catalysed by threonine aldolase: 108766299.
  L-Threonine <=> L-2-Amino-3-oxobutanoic acid. L-Threonine + NAD+ <=> L-2-Amino-3-oxobutanoic acid + NADH + H+ (R01465, EC 1.1.1.103). Catalysed by threonine 3-dehydrogenase: Tdh (108758499).
  D-Aspartate <=> Oxaloacetate. D-Aspartate + H2O + Oxygen <=> Oxaloacetate + Ammonia + Hydrogen peroxide (R00359, EC 1.4.3.1). Catalysed by D-aspartate oxidase: Daao1 (108758779).
  Acetate <=> Acetyl adenylate. ATP + Acetate <=> Diphosphate + Acetyl adenylate (R00316, EC 6.2.1.1). Catalysed by acetyl-CoA synthetase: AcCoAS.
  Acetyl adenylate <=> Acetyl-CoA. Acetyl adenylate + CoA <=> AMP + Acetyl-CoA (R00236, EC 6.2.1.1). Catalysed by acetyl-CoA synthetase: AcCoAS.
  Acetaldehyde <=> Acetate. Acetaldehyde + NAD+ + H2O <=> Acetate + NADH + H+ (R00710, EC 1.2.1.3). Catalysed by aldehyde dehydrogenase family 7 member A1: Aldh7A1.
  Acetaldehyde <=> Acetate. Acetaldehyde + NADP+ + H2O <=> Acetate + NADPH + H+ (R00711, EC 1.2.1.5). Catalysed by aldehyde dehydrogenase (NAD(P)+): Aldh-III.
  Pyruvate <=> Acetyl-CoA. Pyruvate + CoA + NAD+ <=> Acetyl-CoA + CO2 + NADH + H+ (R00209, EC 1.2.1.104). Catalysed by pyruvate dehydrogenase E1 component subunit alpha: 108770691; dihydrolipoyl dehydrogenase: 108758366.
  Pyruvate <=> L-Cysteine. L-Cysteine + H2O <=> Hydrogen sulfide + Pyruvate + Ammonia (R00782, EC 4.4.1.1, 4.4.1.13). Catalysed by kynurenine---oxoglutarate transaminase / cysteine-S-conjugate beta-lyase / glutamine---phenylpyruvate transaminase: Kyat; cystathionine gamma-lyase: 108768818.
  L-Cystine <=> Thiocysteine. L-Cystine + H2O <=> Pyruvate + Ammonia + Thiocysteine (R02408, EC 4.4.1.1, 4.4.1.13). Catalysed by kynurenine---oxoglutarate transaminase / cysteine-S-conjugate beta-lyase / glutamine---phenylpyruvate transaminase: Kyat; cystathionine gamma-lyase: 108768818.
  L-Cysteate <=> 3-Sulfopyruvate. L-Cysteate + 2-Oxoglutarate <=> 3-Sulfopyruvate + L-Glutamate (R02433, EC 2.6.1.1). Catalysed by aspartate aminotransferase, mitochondrial: Got2.
  3-Sulfinylpyruvate <=> 3-Sulfino-L-alanine. 3-Sulfino-L-alanine + 2-Oxoglutarate <=> 3-Sulfinylpyruvate + L-Glutamate (R02619, EC 2.6.1.1). Catalysed by aspartate aminotransferase, mitochondrial: Got2.
  3-Sulfino-L-alanine <=> L-Cysteine. L-Cysteine + Oxygen <=> 3-Sulfino-L-alanine (R00893, EC 1.13.11.20). Catalysed by cysteine dioxygenase: 108768332.
